One subsystem of EMBL GEMs Parabacteroides goldsteinii DSM 19448 WAL 12034, a genome-scale metabolic model of Parabacteroides goldsteinii DSM 19448 WAL 12034: 14 reactions and 14 genes.
The model file names no subsystems; reactions are grouped by the subsystem or pathway that their identifiers have in BiGG, VMH, KEGG or MetaCyc, so a group may be only a fragment of its pathway.

- S-Adenosyl-L-homocysteine + H2O <-> Adenosine + L-Homocysteine in the cytosol. Adenosylhomocysteinase (EC 3.3.1.1), encoded by ahcY.
- L-Homocysteine + L-Serine -> L-Cystathionine + H2O in the cytosol. Cystathionine beta synthase (EC 4.2.1.22), no gene assigned.
- L-Cystathionine + H2O -> L-Homocysteine + Ammonium + Pyruvate in the cytosol. Cystathionine b-lyase (EC 4.4.1.8), encoded by WP_046145224.1 or WP_046145685.1.
- 5-Methyltetrahydrofolate + L-Homocysteine -> H+ + L-Methionine + 5,6,7,8-Tetrahydrofolate in the cytosol. Methionine synthase (EC 2.1.1.13), encoded by WP_010800943.1 or WP_046145155.1 or WP_046145328.1 or WP_046146023.1.
- ATP + H2O + L-Methionine -> S-Adenosyl-L-methionine + Phosphate + Diphosphate in the cytosol. Methionine adenosyltransferase (EC 2.5.1.6), encoded by metK.
- Hydrogen peroxide + L-Methionine -> H2O + L-Methionine Sulfoxide in the cytosol. Methionine oxidation (spontaneous), spontaneous (no gene).
- L-Methionine Sulfoxide + Reduced thioredoxin -> H2O + L-Methionine + Oxidized thioredoxin in the cytosol. L-methionine-S-oxide reductase (EC 1.8.4.14), encoded by msrA or WP_046147157.1.
- Hydrogen peroxide + L-Methionine -> H2O + L-methionine-R-sulfoxide in the cytosol. Methionine oxidation 2 (spontaneous), spontaneous (no gene).
- L-methionine-R-sulfoxide + Reduced thioredoxin -> H2O + L-Methionine + Oxidized thioredoxin in the cytosol. L-methionine-R-sulfoxide reductase (EC 1.8.4.14), encoded by WP_046147157.1.
- 5-Methyltetrahydrofolate + L-Homocysteine -> L-Methionine + 5,6,7,8-Tetrahydrofolate in the cytosol. METS (EC 2.1.1.13), encoded by WP_046145155.1.
- Acetyl-CoA + L-Homoserine <-> CoA + O Acetyl L homoserine in the cytosol. Homoserine O trans acetylase (EC 2.3.1.31), encoded by WP_007657582.1 or WP_046146797.1.
- Hydrogen sulfide + O Acetyl L homoserine -> Acetate + H+ + L-Homocysteine in the cytosol. O acetylhomoserine  thiol  lyase (EC 2.5.1.49), encoded by K6V26_RS17505 or WP_046146797.1 or WP_046147394.1.
- L-Homoserine + Succinyl-CoA -> CoA + O-Succinyl-L-homoserine in the cytosol. Homoserine O-succinyltransferase (EC 2.3.1.46), encoded by WP_007657582.1.
- Hydrogen sulfide + O-Succinyl-L-homoserine -> H+ + L-Homocysteine + Succinate in the cytosol. O-succinylhomoserine lyase (H2S) (EC 2.5.1.48), encoded by WP_046146797.1.

Subsystem: Methionine Metabolism